One subsystem of 2702.512 (emmamglass/bacterialvaginosis_interactions), a genome-scale metabolic model of Gardnerella vaginalis: 6 reactions and 5 genes.
The model file names no subsystems; reactions are grouped by the subsystem or pathway that their identifiers have in BiGG, VMH, KEGG or MetaCyc, so a group may be only a fragment of its pathway.
Gene identifiers with a prefix, such as atm:ANT_25940, appear to be sequence matches in KEGG and can belong to other species.

reaction | equation | compartment | EC | gene rule | PMID
5-fluorouridine:phosphate alpha-D-ribosyltransferase | Ribose 1-phosphate + 5-FU -> 5-Fluorouridine + Phosphate | cytosol | 2.4.2.3 | atm:ANT_25940 | -
6-Methylthiopurine 5'-Monophosphate Ribonucleotide:Diphosphate Phospho-D-Ribosyltransferase | 6-Methylmercaptopurine + PRPP <-> 6-Methylthioinosine-5'-monophosphate + PPi + H+ | cytosol | 2.4.2.8 | gva:HMPREF0424_1133 | -
6-Thioinosine 5'-Monophosphate:Diphosphate Phospho-D-Ribosyltransferase | Mercaptopurine + PRPP <-> 6-Thioinosine 5'-monophosphate + PPi + H+ | cytosol | 2.4.2.8 | gva:HMPREF0424_1133 | -
6-thioinosine 5'-monophosphate:NAD+ oxidoreductase | 6-Thioinosine 5'-monophosphate + H2O + NAD <-> 6-Thioxanthine 5'-monophosphate + NADH + H+ | cytosol | 1.1.1.205 | gva:HMPREF0424_1082 or gva:HMPREF0424_0814 | -
6-Thioxanthine 5'-Monophosphate:L-Glutamine Amido-Ligase (Amp-Forming) | H2O + ATP + L-Glutamine + 6-Thioxanthine 5'-monophosphate <-> 6-Thioguanosine monophosphate + PPi + AMP + L-Glutamate + 3 H+ | cytosol | 6.3.5.2 | gva:HMPREF0424_0626 | -
6-Thioguanosine Monophosphate:Diphosphate Phospho-D-Ribosyltransferase | Thioguanine + PRPP <-> 6-Thioguanosine monophosphate + PPi + H+ | cytosol | 2.4.2.8 | gva:HMPREF0424_1133 | -

Genes: atm:ANT_25940, gva:HMPREF0424_1082, gva:HMPREF0424_0814, gva:HMPREF0424_1133, gva:HMPREF0424_0626

Subsystem: Drug metabolism - other enzymes